Arnold2014_WT_Cntl_Loopless_100220 (HAHerrmann/FluxSamplingCol0Fum2): proline degradation
Organism: Arabidopsis thaliana
5 reactions and 3 genes.

1. Pro dehydrogenase (ProDHNAD_m), EC 1.5.99.8
   Proline + NAD+ => 1-Pyrroline-5-carboxylate + NADH + 2 H+, proton  (mitochondrion)
   Genes: ERD5 [AT3G30775] or AT5G38710

2. P5C dehydrogenase (P5CDHNAD_m), EC 1.5.1.12
   1-Pyrroline-5-carboxylate + 2 H2O, water + NAD+ => H+, proton + NADH + Glutamate  (mitochondrion)
   Genes: ALDH12A1 [AT5G62530]

3. P5C dehydrogenase (P5CDHNADP_m), EC 1.5.1.12
   NADP+ + 2 H2O, water + 1-Pyrroline-5-carboxylate => H+, proton + NADPH + Glutamate  (mitochondrion)
   Genes: ALDH12A1 [AT5G62530]

4. Pro dehydrogenase (ProDHNADP_m), EC 1.5.99.8
   Proline + NADP+ => 2 H+, proton + NADPH + 1-Pyrroline-5-carboxylate  (mitochondrion)
   Genes: ERD5 [AT3G30775] or AT5G38710 Closed in the default model.

5. P5C dehydrogenase (P5CDHNAD_h), EC 1.5.1.12
   2 H2O, water + 1-Pyrroline-5-carboxylate + NAD+ => Glutamate + H+, proton + NADH  (chloroplast)
   Genes: ALDH12A1 [AT5G62530] Closed in the default model.

Genes: ERD5, AT5G38710, ALDH12A1